A KEGG organism pathway
Organism: Thermococcus sp. AM4 (Prokaryotes > Archaea > Methanobacteriota > Thermococcus)
Genes are placed on KEGG's reference pathway by orthology. The organism may not use every step.

## Interactions and regulation (reference wiring, genes placed by orthology)
* Key: -> activation, -| inhibition, => induced expression, =| repressed expression, --- binding, -+- dissociation, ..> indirect effect, -/- lost interaction, ... state change.
* TAM4_1930 [MMAB] -> Cob(II)alamin (binding/association)
* Cobamide coenzyme --- TAM4_228 [MMAA]

## Genes
* TAM4_1930: ATP:cob(I)alamin adenosyltransferase, PduO [K00798; EC 2.5.1.17]
* TAM4_228: periplasmic protein kinase ArgK [K07588; EC 3.6.5.-]

The pathway described above: Cobalamin transport and metabolism - Thermococcus sp. AM4
KEGG pathway tha04980
Class: Organismal Systems > Digestive system
